One subsystem of AGORA2 Salmonella enterica subsp enterica serovar Typhimurium str STm12, a genome-scale metabolic model of Salmonella enterica subsp enterica serovar Typhimurium str STm12, version 2.01: 16 reactions and 37 genes.

- (S)-propane-1,2-diol -> H2O + Propanal in the cytosol. S Propane 1 2 diol dehydratase (EC 4.2.1.28), encoded by (WP_001256896.1 or B580_RS31665) or (B580_RS31655 or WP_001090597.1) or (B580_RS31660 or WP_000405048.1).
- 2-Hydroxybutyrate + NAD+ <-> 2-Oxobutanoate + H+ + NADH in the cytosol. 2-Hydroxybutyrate:NAD+ Oxidoreductase (EC 1.1.1.27), encoded by B580_RS44990.
- 2-Oxobutanoate + CoA -> Formate + Propanoyl-CoA in the cytosol. 2-Oxobutanoate formate lyase (EC 2.3.1.54), encoded by (B580_RS45900 or B580_RS46730 or B580_RS34360 or B580_RS47170) or B580_RS34360.
- H2O + Oxaloacetate + Propanoyl-CoA -> 2-methylcitrate(3-) + CoA + H+ in the cytosol. 2-Methylcitrate Synthase (EC 2.3.3.5), encoded by (B580_RS33860 or WP_000132749.1) or B580_RS49465.
- 2-methylcitrate(3-) -> (Z)-but-2-ene-1,2,3-tricarboxylate + H2O in the cytosol. 2-methylcitrate dehydratase (EC 4.2.1.79), encoded by WP_000107071.1 or B580_RS33855.
- (Z)-but-2-ene-1,2,3-tricarboxylate + H2O -> (2S,3R)-3-hydroxybutane-1,2,3-tricarboxylate in the cytosol. 2-methylisocitrate dehydratase (EC 4.2.1.99), no gene assigned.
- (2S,3R)-3-hydroxybutane-1,2,3-tricarboxylate <-> Pyruvate + Succinate in the cytosol. methylisocitrate lyase (EC 4.1.3.30), encoded by WP_000052224.1 or B580_RS33865.
- Malonyl-CoA + Pyruvate <-> Acetyl-CoA + Oxaloacetate in the cytosol. Malonyl CoA pyruvate carboxytransferase, encoded by B580_RS37340.
- (S)-methylmalonyl-CoA(5-) + Pyruvate <-> Oxaloacetate + Propanoyl-CoA in the cytosol. S 2 Methyl 3 oxopropanoyl CoA pyruvate carboxyltransferase, encoded by B580_RS37340.
- phosphate + Propanoyl-CoA -> CoA + Propanoyl phosphate in the cytosol. Phosphate acetyltransferase (EC 2.3.1.8), encoded by WP_000086692.1 or B580_RS29530.
- ADP + Propanoyl phosphate <-> ATP + Propionate in the cytosol. Propionate kinase (EC 2.7.2.1), encoded by (WP_000095689.1 or B580_RS34355 or B580_RS29535) or (WP_001001853.1 or WP_000120647.1 or B580_RS34355) or B580_RS31580 or (WP_000120647.1 or B580_RS34355 or WP_001001853.1).
- ATP + CoA + Propionate -> ADP + phosphate + Propanoyl-CoA in the cytosol. Acetate Coenzyme A Ligase (ADP-Forming) (EC 6.2.1.13), encoded by (B580_RS33850 or WP_000010229.1) and (WP_000083882.1 or B580_RS38215).
- ATP + CoA + Propionate -> AMP + Propanoyl-CoA + Diphosphate in the cytosol. Acetyl Coenzyme A Synthase (Propionate) (EC 6.2.1.17), encoded by B580_RS33850 or WP_000010229.1.
- 3-hydroxypropionate + NAD+ <-> H+ + 3-oxopropanoate + NADH in the cytosol. 3-Hydroxypropionate Dehydrogenase (EC 1.1.1.59), encoded by B580_RS41215.
- CoA + 3-oxopropanoate + NADP+ <-> H+ + Malonyl-CoA + NADPH in the cytosol. 3-Oxopropanoate:NADP+ oxidoreductase (decarboxylating, CoA-acetylating), encoded by B580_RS44255 or WP_000799940.1 or WP_001289141.1.
- Acetoacetate + ATP + CoA -> Acetoacetyl-CoA + AMP + Diphosphate in the cytosol. Acetoacetyl Coenzyme A:Acetate Coa-Transferase (EC 6.2.1.16), encoded by (WP_000758418.1 or B580_RS35960) and unknown gene.

Subsystem: Propanoate metabolism